KBase model GCF_001029265.1: Glyoxylate and dicarboxylate metabolism
Organism: Spiroplasma eriocheiris
4 reactions and 2 genes.
The model file names no subsystems; reactions are grouped by the subsystem or pathway that their identifiers have in BiGG, VMH, KEGG or MetaCyc, so a group may be only a fragment of its pathway.

- 4-Hydroxy-2-oxoglutarate <=> Pyruvate + Glyoxalate in the cytosol. 4-hydroxy-2-oxoglutarate glyoxylate-lyase (pyruvate-forming) (EC 4.1.3.16, 4.1.3.42), encoded by SERIO_RS01180 and SERIO_RS03200.
- H2O + NAD + Glycolaldehyde => NADH + 2 H+ + Glycolate in the cytosol. glycolaldehyde:NAD+ oxidoreductase (EC 1.2.1.21), no gene assigned.
- O2 + Glycolate => H2O2 + Glyoxalate in the cytosol. Glycolate:oxygen 2-oxidoreductase (EC 1.1.3.15), no gene assigned.
- Isocitrate => Succinate + Glyoxalate in the cytosol. isocitrate glyoxylate-lyase (succinate-forming) (EC 4.1.3.1), no gene assigned.

Genes: SERIO_RS01180, SERIO_RS03200